E. coli iJR904 (bioasp/meneco-pp): Tyrosine, Tryptophan, and Phenylalanine Metabolism
Organism: an organism or community that the file does not name
15 reactions.
The model file names no subsystems; reactions are grouped by the subsystem or pathway that their identifiers have in BiGG, VMH, KEGG or MetaCyc, so a group may be only a fragment of its pathway.

1. Chorismate synthase (CHORS), EC 4.2.3.5
   5-O-(1-Carboxyvinyl)-3-phosphoshikimate → Phosphate + Chorismate  (cytosol)

2. Anthranilate synthase (ANS), EC 4.1.3.27
   Chorismate + gln-L → Pyruvate + H+ + glu-L + Anthranilate  (cytosol)

3. Anthranilate phosphoribosyltransferase (ANPRT), EC 2.4.2.18
   Anthranilate + 5-Phospho-alpha-D-ribose 1-diphosphate → N-(5-Phospho-D-ribosyl)anthranilate + Diphosphate  (cytosol)

4. Phosphoribosylanthranilate isomerase (irreversible) (PRAIi), EC 5.3.1.24
   N-(5-Phospho-D-ribosyl)anthranilate → 1-(2-Carboxyphenylamino)-1-deoxy-D-ribulose 5-phosphate  (cytosol)

5. Indole-3-glycerol-phosphate synthase (IGPS), EC 4.1.1.48
   1-(2-Carboxyphenylamino)-1-deoxy-D-ribulose 5-phosphate + H+ → CO2 + C'-(3-Indolyl)-glycerol 3-phosphate + H2O  (cytosol)

6. Tryptophan synthase (indoleglycerol phosphate) (TRPS1), EC 4.2.1.20
   C'-(3-Indolyl)-glycerol 3-phosphate + ser-L → trp-L + H2O + Glyceraldehyde 3-phosphate  (cytosol)

7. Tryptophanase (L-tryptophan) (TRPAS2), EC 4.1.99.1
   H2O + trp-L ⇌ Pyruvate + Indole + Ammonium  (cytosol)

8. Tryptophan synthase (indoleglycerol phosphate) (TRPS3), EC 4.1.2.8, 4.2.1.20
   C'-(3-Indolyl)-glycerol 3-phosphate → Indole + Glyceraldehyde 3-phosphate  (cytosol)

9. Phenylalanine transaminase (PHETA1), EC 2.6.1.1, 2.6.1.5, 2.6.1.57
   2-Oxoglutarate + phe-L ⇌ glu-L + Phenylpyruvate  (cytosol)

10. Tyrosine transaminase (TYRTA), EC 2.6.1.1, 2.6.1.5, 2.6.1.57
   2-Oxoglutarate + tyr-L ⇌ glu-L + 3-(4-Hydroxyphenyl)pyruvate  (cytosol)

11. Chorismate mutase (CHORM), EC 5.4.99.5
   Chorismate → Prephenate  (cytosol)

12. Prephenate dehydrogenase (PPND), EC 1.3.1.12
   NAD+ + Prephenate → CO2 + NADH + 3-(4-Hydroxyphenyl)pyruvate  (cytosol)

13. Prephenate dehydratase (PPNDH), EC 4.2.1.51, 4.2.1.91
   H+ + Prephenate → CO2 + Phenylpyruvate + H2O  (cytosol)

14. 3-deoxy-D-arabino-heptulosonate 7-phosphate synthetase (DDPA), EC 2.5.1.54
   D-Erythrose 4-phosphate + H2O + Phosphoenolpyruvate → Phosphate + 2-Dehydro-3-deoxy-D-arabino-heptonate 7-phosphate  (cytosol)

15. Shikimate dehydrogenase (SHK3Dr), EC 1.1.1.25, 1.1.1.282
   3-Dehydroshikimate + H+ + NADPH ⇌ Shikimate + NADP+  (cytosol)